Lysine metabolism in Vibrio fluvialis I21563
Subsystem of AGORA 1.03 Vibrio fluvialis I21563, a genome-scale metabolic model of Vibrio fluvialis I21563. It holds 13 reactions and 13 genes.

- N2-Acetyl-L-aminoadipyl-delta-phosphate + Nicotinamide adenine dinucleotide phosphate - reduced -> N2-Acetyl-L-aminoadipate semialdehyde + Nicotinamide adenine dinucleotide phosphate + hydrogenphosphate in the cytosol. Lysine biosynthesis AAA pathway 2/AcetylCoA to Lysine, encoded by g.210315.CDS.3234 or g.210315.CDS.1703.
- Water + N6-Acetyl-LL-2,6-diaminoheptanedioate <-> LL-2,6-Diaminoheptanedioate + acetate in the cytosol. N-acetyl-L,L-diaminopimelate deacetylase (EC 3.5.1.47), encoded by g.210315.CDS.3286.
- LL-2,6-Diaminoheptanedioate + 2-Oxoglutarate <-> L-glutamate(1-) + Water + proton + 2,3,4,5-Tetrahydrodipicolinate in the cytosol. L,L-diaminopimelate aminotransferase, no gene assigned.
- 2-Oxoglutarate + N-Succinyl-LL-2,6-diaminoheptanedioate <-> L-glutamate(1-) + N-Succinyl-2-L-amino-6-oxoheptanedioate in the cytosol. succinyldiaminopimelate transaminase (EC 2.6.1.17), encoded by g.210315.CDS.416.
- Water + Succinyl-CoA + 2,3,4,5-Tetrahydrodipicolinate -> Coenzyme A + N-Succinyl-2-L-amino-6-oxoheptanedioate in the cytosol. tetrahydrodipicolinate succinylase (EC 2.3.1.117), encoded by ((g.210315.CDS.1279)) or ((g.210315.CDS.1279)).
- LL-2,6-Diaminoheptanedioate <-> meso-2,6-Diaminoheptanedioate in the cytosol. diaminopimelate epimerase (EC 5.1.1.7), encoded by g.210315.CDS.3424.
- meso-2,6-Diaminoheptanedioate + proton -> carbon dioxide + L-lysinium(1+) in the cytosol. diaminopimelate decarboxylase (EC 4.1.1.20), encoded by g.210315.CDS.3135.
- L-lysinium(1+) <-> (3S)-3,6-Diaminohexanoate in the cytosol. Lysine 2,3-aminomutase (EC 5.4.3.2), encoded by g.210315.CDS.823.
- proton + L-lysinium(1+) -> 1,5-Diaminopentane + carbon dioxide in the cytosol. lysine decarboxylase (EC 4.1.1.18), encoded by g.210315.CDS.3063.
- L-Aspartate 4-semialdehyde + pyruvate -> 2,3-Dihydrodipicolinate + 2 Water + proton in the cytosol. dihydrodipicolinate synthase, encoded by g.210315.CDS.1395 or g.210315.CDS.745.
- 2,3-Dihydrodipicolinate + proton + Nicotinamide adenine dinucleotide phosphate - reduced -> Nicotinamide adenine dinucleotide phosphate + 2,3,4,5-Tetrahydrodipicolinate in the cytosol. dihydrodipicolinate reductase (NADPH) (EC 1.3.1.26), encoded by g.210315.CDS.1040.
- L-2-Amino-6-oxopimelate -> Water + proton + 2,3,4,5-Tetrahydrodipicolinate in the cytosol. L-2-Amino-6-oxopimelate conversion to 2,3,4,5-Tetrahydrodipicolinate (spontaneous), encoded by unknown gene.
- Water + N-Succinyl-LL-2,6-diaminoheptanedioate -> LL-2,6-Diaminoheptanedioate + Succinate in the cytosol. succinyl-diaminopimelate desuccinylase (EC 3.5.1.18), encoded by g.210315.CDS.1841.